Path2Models BMID000000141500: Synthesis and degradation of ketone bodies
Organism: Enterobacter cloacae (strain SCF1)
2 reactions and 4 genes.
The model assigns no subsystems; reactions are grouped by the KEGG pathway of their KEGG reaction, so a group may be only a fragment of its pathway. Arrows are two-way because the pipeline did not curate directions.

- acetoacetate + succinyl-CoA(5-) <=> acetoacetyl-CoA(4-) + succinate(2-) in the intracellular. succinyl-CoA:acetoacetate CoA-transferase (EC 2.8.3.5), encoded by Entcl_1374 or Entcl_1375.
- CoA + acetoacetyl-CoA(4-) <=> 2 acetyl-CoA(4-) in the intracellular. Acetyl-CoA:acetyl-CoA C-acetyltransferase (EC 2.3.1.16, 2.3.1.9), encoded by Entcl_0883 or Entcl_1493.